One subsystem of 1262925.0 (lanl/friendlyNets), a genome-scale metabolic model of Prevotella sp. CAG:386: 4 reactions and 3 genes.
The model file names no subsystems; reactions are grouped by the subsystem or pathway that their identifiers have in BiGG, VMH, KEGG or MetaCyc, so a group may be only a fragment of its pathway.

1. 1,4-dihydroxy-2-naphthoate octaprenyltransferase, EC 2.5.1.74
   1-4-Dihydroxy-2-naphthoate + Farnesylfarnesylgeraniol -> 2-Demethylmenaquinol 8 + CO2 + PPi  (cytosol)
   Genes: CDC25840.1

2. S-adenosylmethione:2-demthylmenaquinole methyltransferase (menaquinone 8), EC 2.1.1.163
   S-Adenosyl-L-methionine + 2-Demethylmenaquinol 8 <-> Menaquinol 8 + S-Adenosyl-homocysteine + H+  (cytosol)
   Genes: CDC27101.1

3. GTP 7,8-8,9-dihydrolase, EC 3.5.4.16
   H2O + GTP -> Formate + H+ + 7,8-Dihydroneopterin 3'-triphosphate  (cytosol)
   Genes: CDC28128.1

4. 5-demethylubiquinone-8 methyltransferase, EC 2.1.1.64
   S-Adenosyl-L-methionine + 2-Octaprenyl-3-methyl-5-hydroxy-6-methoxy-1,4-benzoquinone -> S-Adenosyl-homocysteine + H+ + Ubiquinol-8  (cytosol)

Genes: CDC25840.1, CDC28128.1, CDC27101.1

Subsystem: superpathway of chorismate metabolism